AGORA2 Escherichia coli KTE219: Squalene and cholesterol synthesis
Organism: Escherichia coli KTE219
4 reactions and 9 genes.

1. Diphosphomevalonate Decarboxylase, Cytosol (DPMVDc)
   (R)-5-Diphosphomevalonate + ATP → ADP + CO2 + Isopentenyl diphosphate + phosphate  (cytosol)
   Genes: WP_000137654.1

2. Isopentenyl-Diphosphate D-Isomerase (IPDDI), EC 5.3.3.2
   Isopentenyl diphosphate ⇌ Dimethylallyl diphosphate  (cytosol)
   Genes: A17C_RS10405 or WP_001774038.1

3. (2E,6E)-farnesyl-diphosphate diphosphate-lyase(alpha-farnesene-forming) (FDPDPL)
   Farnesyl diphosphate ⇌ alpha-Farnesene + Diphosphate  (cytosol)
   Genes: A17C_RS12945 or WP_001374741.1

4. Mevalonate Kinase (ATP) Cytosol (MEVK1c)
   ATP + (R)-mevalonate → (R)-5-phosphonatomevalonate(3-) + ADP + H+  (cytosol)
   Genes: WP_001219315.1 or WP_000559088.1 or A17C_RS11040 or A17C_RS12850